Organism: Mus musculus
Category: Metabolic

Summary
A triglyceride (TG, triacylglycerol, TAG, or triacylglyceride) is an ester derived from glycerol and three fatty acids. Triglycerides are the main constituents of body fat in humans and other animals, as well as vegetable fat. They are also present in the blood to enable the bidirectional transference of adipose fat and blood glucose from the liver, and are a major component of human skin oils (Wikipedia). De novo biosynthesis of triglycerides is also known as the phosphatidic acid pathway, and it is mainly associated with the liver and adipose tissue. All membrane-localized enzymes are coloured dark green in the image. First, dihydroxyacetone phosphate (or glycerone phosphate) from glycolysis is used by the cytosolic enzyme glycerol-3-phosphate dehydrogenase [NAD(+)] to synthesize sn-glycerol 3-phosphate. Second, the mitochondrial outer membrane enzyme glycerol-3-phosphate acyltransferase esterifies an acyl-group to the sn-1 position of sn-glycerol 3-phosphate to form 1-acyl-sn-glycerol 3-phosphate (lysophosphatidic acid or LPA). The next three steps are localized to the endoplasmic reticulum membrane. The enzyme 1-acyl-sn-glycerol-3-phosphate acyltransferase converts LPA into phosphatidic acid (1,2-diacyl-sn-glycerol 3-phosphate) by esterifying an acyl-group to the sn-2 position of the glycerol backbone. Next, magnesium-dependent phosphatidate phosphatase catalyzes the conversion of phosphatidic acid into diacylglycerol. Last, the enzyme diacylglycerol O-acyltransferase synthesizes triacylglycerol from diacylglycerol and a fatty acyl-CoA.

Proteins
Diacylglycerol O-acyltransferase 1 (Dgat1, Q9Z2A7); Glycerol-3-phosphate acyltransferase 1, mitochondrial (Gpam, Q61586); Phosphatidate phosphatase LPIN1 (Lpin1, Q91ZP3); 1-acyl-sn-glycerol-3-phosphate acyltransferase beta (Agpat2, Q8K3K7); Glycerol-3-phosphate dehydrogenase [NAD(+)], cytoplasmic (Gpd1, P13707)

Metabolites
Coenzyme A; DG(18:1(9Z)/18:2(9Z,12Z)/0:0); Dihydroxyacetone phosphate; Eicosadienoyl-CoA; Glycerol 3-phosphate; Hydrogen Ion; LPA(18:1(9Z)/0:0); Linoleoyl-CoA; NAD; NADH; Oleoyl-CoA; PA(18:1(9Z)/18:2(9Z,12Z)); Phosphate; TG(18:1(9Z)/18:2(9Z,12Z)/20:2(11Z,14Z)); Water

Reactions
1. NADH + Dihydroxyacetone phosphate + Hydrogen Ion => NAD + Glycerol 3-phosphate; enzyme: Glycerol-3-phosphate dehydrogenase [NAD(+)], cytoplasmic (Gpd1)
2. Oleoyl-CoA + Glycerol 3-phosphate => Coenzyme A + LPA(18:1(9Z)/0:0); enzyme: Glycerol-3-phosphate acyltransferase 1, mitochondrial (Gpam)
3. Transport: LPA(18:1(9Z)/0:0) [Mitochondrial Outer Membrane] => LPA(18:1(9Z)/0:0) [Endoplasmic Reticulum Membrane]
4. Linoleoyl-CoA + LPA(18:1(9Z)/0:0) => Coenzyme A + PA(18:1(9Z)/18:2(9Z,12Z)); enzyme: 1-acyl-sn-glycerol-3-phosphate acyltransferase beta (Agpat2)
5. Water + PA(18:1(9Z)/18:2(9Z,12Z)) => DG(18:1(9Z)/18:2(9Z,12Z)/0:0) + Phosphate; enzyme: Phosphatidate phosphatase LPIN1 (Lpin1)
6. DG(18:1(9Z)/18:2(9Z,12Z)/0:0) + Eicosadienoyl-CoA => Coenzyme A + TG(18:1(9Z)/18:2(9Z,12Z)/20:2(11Z,14Z)); enzyme: Diacylglycerol O-acyltransferase 1 (Dgat1)

Linked pathways
Glycolysis via Dihydroxyacetone phosphate

Pathway: De Novo Triacylglycerol Biosynthesis TG(18:1(9Z)/18:2(9Z,12Z)/20:2(11Z,14Z)) (SMP0066401, PW067411)